AGORA2 Staphylococcus aureus subsp aureus CIG1213: Squalene and cholesterol synthesis
Organism: Staphylococcus aureus subsp aureus CIG1213
5 reactions and 5 genes.

reaction | equation | compartment | EC | gene rule | PMID
Hydroxymethylglutaryl CoA synthase | CoA + H+ + Hydroxymethylglutaryl-CoA <=> Acetoacetyl-CoA + Acetyl-CoA + H2O | cytosol | 2.3.3.10 | DH37_RS06215 | -
Mevalonate Kinase (ATP) Cytosol | ATP + (R)-mevalonate => (R)-5-phosphonatomevalonate(3-) + ADP + H+ | cytosol | - | DH37_RS09960 | -
Phosphomevalonate Kinase, Cytosol | (R)-5-phosphonatomevalonate(3-) + ATP => (R)-5-Diphosphomevalonate + ADP | cytosol | - | DH37_RS09970 | -
Diphosphomevalonate Decarboxylase, Cytosol | (R)-5-Diphosphomevalonate + ATP => ADP + CO2 + Isopentenyl diphosphate + phosphate | cytosol | - | DH37_RS09965 | -
Isopentenyl-Diphosphate D-Isomerase | Isopentenyl diphosphate <=> Dimethylallyl diphosphate | cytosol | 5.3.3.2 | DH37_RS05255 | -

Genes: DH37_RS09965, DH37_RS06215, DH37_RS05255, DH37_RS09960, DH37_RS09970